Exchange in an organism or community that the file does not name
Subsystem of iMLTC806cdf (csbl/Jenior_CdifficileGENRE_2021), a genome-scale metabolic model of an organism or community that the file does not name. It holds 61 reactions.

Boundary reactions, boundary, leaves the system: Ca2+; L-tyrosine; chorismate; L-phenylalanine; D-fructose; L-serine; L-cysteine; adenosine; deoxycytidine; mannitol; D-Tagaturonate; K+; sulfite; choline; uridine; uracil; beta-D-glucose; nicotinate; L-arginine; UDP-N-acetylglucosamine-enolpyruvate; hypoxanthine; L-methionine; thiamin; L-proline; L-aspartate; riboflavin; bicarbonate; H+; L-valine; 4-aminobenzoate; thymidine; (R)-pantothenate; deoxyadenosine; sn-glycerol-3-phosphate; Na+; glycine; H2O; pyridoxine; L-leucine; L-isoleucine; Co2+; Zn2+; phosphate; L-glutamate; L-glutamine; L-asparagine; L-threonine; L-tryptophan; ammonia; CO2; L-alanine; D-ribose; H2; L-histidine; biotin; Mg2+; L-lysine; inosine; cob(I)alamin; nicotinamide.

Boundary reactions, cytosol, leaves the system: Biomass.